ecoli_k12_genome (kshitijtandon/fisabio-gapseq-workshop): norspermidine biosynthesis
Organism: an organism or community that the file does not name
3 reactions and 4 genes.

- ATP + L-Aspartate ⇌ ADP + 4-Phospho-L-aspartate in the cytosol. ATP:L-aspartate 4-phosphotransferase (EC 2.7.2.4), encoded by NP_414543.1 or NP_418375.1. KEGG R00480; MetaNetX MNXR96085.
- Phosphate + NADP + L-Aspartate4-semialdehyde ⇌ H+ + NADPH + 4-Phospho-L-aspartate in the cytosol. L-Aspartate-4-semialdehyde:NADP+ oxidoreductase (phosphorylating) (EC 1.2.1.11), encoded by NP_417891.1. KEGG R02291; MetaNetX MNXR96039.
- L-Glutamate + L-Aspartate4-semialdehyde ⇌ 2-Oxoglutarate + L-2,4-Diaminobutyrate in the cytosol. L-2,4-diaminobutyrate:2-oxoglutarate 4-aminotransferase (EC 2.6.1.76), encoded by NP_417148.1. KEGG R06977; MetaNetX MNXR97074.

Genes: NP_414543.1, NP_418375.1, NP_417891.1, NP_417148.1